One subsystem of C__beijerinckii__iCM926 (wbryant/incognito), a genome-scale metabolic model of an organism or community that the file does not name: 4 reactions and 6 genes.

- 2hb + nad <=> 2obut + h + nadh in the cytoplasm. 2 HydroxybutyrateNAD oxidoreductase (EC 1.1.1.27), encoded by Cbei_2789 or Cbei_4903.
- 2obut + coa => for + ppcoa in the cytoplasm. 2-Oxobutanoate formate lyase (EC 2.3.1, 2.3.1.54), encoded by Cbei_1011 or Cbei_4061.
- pi + ppcoa => coa + ppap in the cytoplasm. Phosphate acetyltransferase (EC 2.3.1.222, 2.3.1.8), encoded by Cbei_1164.
- atp + ppa <=> adp + ppap in the cytoplasm. PPAK, encoded by Cbei_1165.

Subsystem: Propanoate metabolism